Threonine and Lysine Metabolism in Escherichia coli (genome 562.55296)
Subsystem of BiGGr 562_55296, a genome-scale metabolic model of Escherichia coli (genome 562.55296). It holds 19 reactions and 25 genes.
The model file names no subsystems; reactions are grouped by the subsystem or pathway that their identifiers have in BiGG, VMH, KEGG or MetaCyc, so a group may be only a fragment of its pathway.

reaction | equation | compartment | EC | gene rule | PMID
succinyl-diaminopimelate desuccinylase | H2O + N-(3-carboxylatopropionyl)-LL-2,6-diaminopimelate(2-) → (2S,6S)-2,6-diaminopimelic acid dizwitterion + succinate(2-) | cytosol | 3.5.1.18 | HPMMEPBK_01624 | -
diaminopimelate epimerase | (2S,6S)-2,6-diaminopimelic acid dizwitterion ⇌ meso-2,6-diaminopimelic acid dizwitterion | cytosol | 5.1.1.7 | HPMMEPBK_03094 | -
diaminopimelate decarboxylase | meso-2,6-diaminopimelic acid dizwitterion + hydron → CO2 + L-lysinium(1+) | cytosol | 4.1.1.20 | HPMMEPBK_02023 | -
lysine 2,3-aminomutase | L-lysinium(1+) ⇌ (3S)-3,6-diammoniohexanoate | cytosol | 5.4.3.2 | HPMMEPBK_03487 | -
lysine decarboxylase | hydron + L-lysinium(1+) → cadaverine(2+) + CO2 | cytosol | 4.1.1.18 | HPMMEPBK_03909 or HPMMEPBK_03438 | -
homoserine kinase | ATP(4-) + L-homoserine → ADP(3-) + hydron + O-phosphonato-L-homoserine(2-) | cytosol | 2.7.1.39 | HPMMEPBK_03730 | -
aspartate kinase | L-aspartate(1-) + ATP(4-) ⇌ 4-phosphonato-L-aspartic acid(2-) + ADP(3-) | cytosol | 2.7.2.4 | HPMMEPBK_03729 or HPMMEPBK_03242 or HPMMEPBK_03324 | -
aspartate-semialdehyde dehydrogenase | L-aspartic acid 4-semialdehyde + NADP(3-) + phosphate ⇌ 4-phosphonato-L-aspartic acid(2-) + hydron + NADPH(4-) | cytosol | 1.2.1.11 | HPMMEPBK_02711 | -
dihydrodipicolinate reductase (NADPH) | (S)-2,3-dihydrodipicolinate(2-) + hydron + NADPH(4-) → NADP(3-) + (S)-2,3,4,5-tetrahydrodipicolinate(2-) | cytosol | 1.3.1.26 | HPMMEPBK_03758 | -
homoserine dehydrogenase (NADPH) | L-homoserine + NADP(3-) ⇌ L-aspartic acid 4-semialdehyde + hydron + NADPH(4-) | cytosol | 1.1.1.3 | HPMMEPBK_03242 or HPMMEPBK_03729 | -
dihydrodipicolinate synthase | L-aspartic acid 4-semialdehyde + pyruvate → (S)-2,3-dihydrodipicolinate(2-) + 2 H2O + hydron | cytosol | - | HPMMEPBK_01632 | -
L-allo-threonine dehydrogenase | L-allothreonine zwitterion + NADP(3-) ⇌ L-2-amino-3-oxobutanoic acid + hydron + NADPH(4-) | cytosol | 1.1.1.381 | HPMMEPBK_00670 | -
L-2-amino-3-oxobutanoate decarboxylation (spontaneous) | L-2-amino-3-oxobutanoic acid + hydron → ammonioacetone + CO2 | cytosol | 1.1.1.381 | none (spontaneous) | -
aminopropanol dehydrogenase reversible | ammonioacetone + hydron + NADH(2-) ⇌ (2R)-2-hydroxypropylammonium + NAD(1-) | cytosol | 1.1.1.75, 2.3.1.37 | HPMMEPBK_03247 | -
tetrahydrodipicolinate succinylase | H2O + succinyl-CoA(5-) + (S)-2,3,4,5-tetrahydrodipicolinate(2-) → coenzyme A(4-) + L-2-succinylamino-6-oxoheptanedioate(3-) | cytosol | 2.3.1.117 | HPMMEPBK_03888 | -
succinyldiaminopimelate transaminase | 2-oxoglutarate(2-) + N-(3-carboxylatopropionyl)-LL-2,6-diaminopimelate(2-) ⇌ L-glutamate(1-) + L-2-succinylamino-6-oxoheptanedioate(3-) | cytosol | 2.6.1.17 | HPMMEPBK_02636 or HPMMEPBK_00389 or HPMMEPBK_00847 or HPMMEPBK_01837 or HPMMEPBK_00014 | -
phospho-L-threonine phosphatase (periplasmic) | H2O + O-phosphonato-L-threonine(2-) → phosphate + L-threonine zwitterion | periplasm | 3.1.3 | HPMMEPBK_03358 or HPMMEPBK_04096 | -
L-allo-Threonine Aldolase | L-allothreonine zwitterion → acetaldehyde + glycine | cytosol | - | HPMMEPBK_01707 or HPMMEPBK_04594 | -
Threonine aldolase | L-threonine zwitterion → acetaldehyde + glycine | cytosol | 4.1.2.48, 4.1.2.5 | HPMMEPBK_01707 or HPMMEPBK_04594 | -

Genes: HPMMEPBK_03487, HPMMEPBK_01624, HPMMEPBK_03094, HPMMEPBK_03758, HPMMEPBK_03730, HPMMEPBK_02636, HPMMEPBK_00389, HPMMEPBK_00847, HPMMEPBK_01837, HPMMEPBK_00014, HPMMEPBK_01632, HPMMEPBK_03729, HPMMEPBK_03242, HPMMEPBK_03324, HPMMEPBK_02711, HPMMEPBK_02023, HPMMEPBK_03358, HPMMEPBK_04096, HPMMEPBK_03909, HPMMEPBK_03438, HPMMEPBK_03888, HPMMEPBK_01707, HPMMEPBK_04594, HPMMEPBK_00670, HPMMEPBK_03247